A KEGG organism pathway
Organism: Stutzerimonas stutzeri 28a24 (Prokaryotes > Bacteria > other Gammaproteobacteria > Stutzerimonas)
Projected from a reference pathway through KEGG orthologs, so not all of it need apply to this organism.
Only part of this genome's gene assignments is listed here.

Genes:
CH92_03220: large subunit ribosomal protein L1 [K02863]
rplJ (CH92_03225): large subunit ribosomal protein L10 [K02864]
CH92_03215: large subunit ribosomal protein L11 [K02867]
CH92_16985: large subunit ribosomal protein L13 [K02871]
CH92_03320: large subunit ribosomal protein L14 [K02874]
CH92_03365: large subunit ribosomal protein L15 [K02876]
CH92_03305: large subunit ribosomal protein L16 [K02878]
rplQ (CH92_03400): large subunit ribosomal protein L17 [K02879]
CH92_03350: large subunit ribosomal protein L18 [K02881]
CH92_05320: large subunit ribosomal protein L19 [K02884]
CH92_03285: large subunit ribosomal protein L2 [K02886]
rplT (CH92_12915): large subunit ribosomal protein L20 [K02887]
rplU (CH92_03895): large subunit ribosomal protein L21 [K02888]
CH92_03295: large subunit ribosomal protein L22 [K02890]
rplW (CH92_03280): large subunit ribosomal protein L23 [K02892]
rplX (CH92_03325): large subunit ribosomal protein L24 [K02895]
CH92_16475: large subunit ribosomal protein L25 [K02897]
rpmA (CH92_03900): large subunit ribosomal protein L27 [K02899]
rpmB (CH92_21245): large subunit ribosomal protein L28 [K02902]
CH92_03310: large subunit ribosomal protein L29 [K02904]
CH92_03270: large subunit ribosomal protein L3 [K02906]
CH92_03360: large subunit ribosomal protein L30 [K02907]
rpmE (CH92_02465): large subunit ribosomal protein L31 [K02909]
rpmF (CH92_06875): large subunit ribosomal protein L32 [K02911]
rpmG (CH92_21240): large subunit ribosomal protein L33 [K02913]
rpmH (CH92_21925): large subunit ribosomal protein L34 [K02914]
CH92_12920: large subunit ribosomal protein L35 [K02916]
CH92_03375: large subunit ribosomal protein L36 [K02919]
rplD (CH92_03275): large subunit ribosomal protein L4 [K02926]
CH92_03330: large subunit ribosomal protein L5 [K02931]
CH92_03345: large subunit ribosomal protein L6 [K02933]
rplL (CH92_03230): large subunit ribosomal protein L7/L12 [K02935]
rplI (CH92_17960): large subunit ribosomal protein L9 [K02939]
rpsA (CH92_08395): small subunit ribosomal protein S1 [K02945]
rpsJ (CH92_03265): small subunit ribosomal protein S10 [K02946]
CH92_03385: small subunit ribosomal protein S11 [K02948]
CH92_03245: small subunit ribosomal protein S12 [K02950]
CH92_03380: small subunit ribosomal protein S13 [K02952]
CH92_03335: small subunit ribosomal protein S14 [K02954]
CH92_04700: small subunit ribosomal protein S15 [K02956]
rpsP (CH92_05305): small subunit ribosomal protein S16 [K02959]
CH92_03315: small subunit ribosomal protein S17 [K02961]
rpsR (CH92_17970): small subunit ribosomal protein S18 [K02963]
CH92_03290: small subunit ribosomal protein S19 [K02965]
CH92_06350: small subunit ribosomal protein S2 [K02967]
CH92_03920: small subunit ribosomal protein S20 [K02968]
rpsU (CH92_02725): small subunit ribosomal protein S21 [K02970]
CH92_03300: small subunit ribosomal protein S3 [K02982]
CH92_03390: small subunit ribosomal protein S4 [K02986]
CH92_03355: small subunit ribosomal protein S5 [K02988]
CH92_17975: small subunit ribosomal protein S6 [K02990]
CH92_03250: small subunit ribosomal protein S7 [K02992]
CH92_03340: small subunit ribosomal protein S8 [K02994]
CH92_16980: small subunit ribosomal protein S9 [K02996]

The pathway described above: Ribosome - Stutzerimonas stutzeri 28a24
KEGG pathway pstt03010
Class: Genetic Information Processing > Translation
